AGORA2 Escherichia coli MP021552 12: Pentose phosphate pathway
Organism: Escherichia coli MP021552 12
31 reactions and 41 genes.

reaction | equation | compartment | EC | gene rule | PMID
5DGLCNR: 5-dehydro-D-gluconate reductase | 5-Dehydro-D-gluconate + H+ + NADPH <=> D-gluconate + NADP+ | cytosol | 1.1.1.69 | - | -
GLCND: Gluconate dehydratase | D-gluconate => 2-Dehydro-3-deoxy-D-gluconate + H2O | cytosol | 4.2.1.39 | WP_001681541.1 | -
GNK: gluconokinase | ATP + D-gluconate => 6-Phospho-D-gluconate + ADP + H+ | cytosol | 2.7.1.12 | (ECMP02155212_RS07585 or WP_000108330.1) or (ECMP02155212_RS07585 or WP_000108330.1) | -
EDD: 6-phosphogluconate dehydratase | 6-Phospho-D-gluconate => 2-Dehydro-3-deoxy-D-gluconate 6-phosphate + H2O | cytosol | 4.2.1.12 | 1116135.3.2183_2.peg | -
EDA: 2-dehydro-3-deoxy-phosphogluconate aldolase | 2-Dehydro-3-deoxy-D-gluconate 6-phosphate => Glyceraldehyde 3-phosphate + Pyruvate | cytosol | 4.1.2.14 | - | -
DRPAr: 2-Deoxy-D-ribose-5-phosphate acetaldehyde-lyase | 2-deoxy-D-ribose 5-phosphate(2-) <=> Acetaldehyde + Glyceraldehyde 3-phosphate | cytosol | 4.1.2.4 | ECMP02155212_RS02780 | -
TALA: Transaldolase | Glyceraldehyde 3-phosphate + Sedoheptulose 7-phosphate <=> D-Erythrose 4-phosphate + D-Fructose 6-phosphate | cytosol | 2.2.1.2 | 1116135.3.2856_41.peg or 1116135.3.4979_41.peg | -
FBA3: Sedoheptulose 1,7-bisphosphate D-glyceraldehyde-3-phosphate-lyase | Sedoheptulose 1,7-bisphosphate <=> Dihydroxyacetone phosphate + D-Erythrose 4-phosphate | cytosol | 4.1.2.13 | ECMP02155212_RS10165 or ECMP02155212_RS14225 or WP_000440775.1 | -
TKT2: Transketolase | D-Erythrose 4-phosphate + D-xylulose 5-phosphate(2-) <=> D-Fructose 6-phosphate + Glyceraldehyde 3-phosphate | cytosol | 2.2.1.1 | 1116135.3.2857_42.peg or 1116135.3.3353_42.peg | -
TDPGAT: D-xylulose-5-phosphate:thiamin diphosphate glycolaldehydetransferase | H+ + Thiamine diphosphate + D-xylulose 5-phosphate(2-) <=> alpha,beta-Dihydroxyethyl-ThDP + Glyceraldehyde 3-phosphate | cytosol | - | WP_001680657.1 | -
TKT1: Transketolase | alpha-D-Ribose 5-phosphate + D-xylulose 5-phosphate(2-) <=> Glyceraldehyde 3-phosphate + Sedoheptulose 7-phosphate | cytosol | 2.2.1.1 | 1116135.3.2857_42.peg or 1116135.3.3353_42.peg | -
PFK_3: ATPSedoheptulose 7-phosphate 1-phosphotransferase | ATP + Sedoheptulose 7-phosphate => ADP + H+ + Sedoheptulose 1,7-bisphosphate | cytosol | 2.7.1.11 | ECMP02155212_RS05090 | -
GND: Phosphogluconate Dehydrogenase | 6-Phospho-D-gluconate + NADP+ => CO2 + NADPH + D-ribulose 5-phosphate(2-) | cytosol | 1.1.1.351, 1.1.1.44 | 1116135.3.2391_18.peg | -
RPE: Ribulose 5-Phosphate 3-Epimerase | D-ribulose 5-phosphate(2-) <=> D-xylulose 5-phosphate(2-) | cytosol | 5.1.3.1 | (WP_000816280.1 or ECMP02155212_RS07845) or (WP_001471776.1 or ECMP02155212_RS00780 or WP_001471760.1 or ECMP02155212_RS14505) | -
RPI: Ribose-5-Phosphate Isomerase | alpha-D-Ribose 5-phosphate <=> D-ribulose 5-phosphate(2-) | cytosol | 5.3.1.6 | - | -
DRBK: Deoxyribokinase | ATP + 2-deoxy-D-ribose => 2-deoxy-D-ribose 5-phosphate(2-) + ADP + H+ | cytosol | 2.7.1.15 | WP_000621656.1 or WP_001300603.1 or ECMP02155212_RS05860 | -
r0570: 2-Deoxy-D-Ribose 1-Phosphate 1, 5-Phosphomutase Ec:5.4.2.7 | 2-Deoxy-D-ribose 1-phosphate <=> 2-deoxy-D-ribose 5-phosphate(2-) | cytosol | 5.4.2.7 | (WP_000090595.1 or WP_000816471.1 or ECMP02155212_RS02770) or ECMP02155212_RS03800 | -
G6PBDH: beta-D-Glucose-6-phosphateNADP+ 1-oxoreductase | beta-D-glucose 6-phosphate + NADP+ <=> 6-phospho-D-glucono-1,5-lactone + H+ + NADPH | cytosol | 1.1.1.49 | 1116135.3.2184_46.peg | -
PGL: 6-Phosphogluconolactonase | 6-phospho-D-glucono-1,5-lactone + H2O => 6-Phospho-D-gluconate + H+ | cytosol | 3.1.1.31 | 1116135.3.856_32.peg | -
G6PDH2: glucose 6-phosphate dehydrogenase | D-Glucose 6-phosphate + NADP+ => 6-phospho-D-glucono-1,5-lactone + H+ + NADPH | cytosol | - | 1116135.3.2184_46.peg | -
GLCDepp: Glucose dehydrogenase (ubiquinone-8 as acceptor), periplasmatic | D-glucose [periplasm] + H2O [periplasm] + Ubiquinone-8 [cytosol] => D-gluconate [periplasm] + H+ [periplasm] + Ubiquinol-8 [cytosol] | several | - | - | -
GNOXmq: beta-D-Glucose:quinone 1-oxoreductase (menaquinone) | beta D-glucose + Menaquinone 8 <=> Gluconolactone + Menaquinol 8 | cytosol | - | 1116135.3.105_17.peg | -
GNOXuqi: beta-D-Glucose:quinone 1-oxoreductase (ubiquinone), irreversible | beta D-glucose + Ubiquinone-8 => Gluconolactone + Ubiquinol-8 | cytosol | - | 1116135.3.105_17.peg | -
HMR_9800: ATP:Sedoheptulose 1-Phosphotransferase | Sedoheptulose + ATP <=> Sedoheptulose 1-phosphate + ADP + H+ | cytosol | 2.7.1.3 | ECMP02155212_RS24545 | -
IDOND: L-idonate 5-dehydrogenase | 5-Dehydro-D-gluconate + H+ + NADH <=> L-Idonate + NAD+ | cytosol | 1.1.1.264 | - | -
PPM: Phosphopentomutase | alpha-D-Ribose 1-phosphate <=> alpha-D-Ribose 5-phosphate | cytosol | 5.4.2.-, 5.4.2.2, 5.4.2.7 | (WP_000090595.1 or WP_000816471.1 or ECMP02155212_RS02770) or (WP_000775800.1 or ECMP02155212_RS17650) or ECMP02155212_RS03800 | -
PRPPS: Phosphoribosylpyrophosphate Synthetase | ATP + alpha-D-Ribose 5-phosphate <=> AMP + H+ + 5-Phospho-alpha-D-ribose 1-diphosphate | cytosol | 2.7.6.1 | ECMP02155212_RS18300 or WP_001298109.1 | -
RBK: Ribokinase | ATP + D-ribose => ADP + H+ + alpha-D-Ribose 5-phosphate | cytosol | 2.7.1.15 | WP_000621656.1 or WP_001300603.1 or ECMP02155212_RS05860 | -
RBK_D: D-Ribulokinase | ATP + D-ribulose => ADP + H+ + D-ribulose 5-phosphate(2-) | cytosol | 2.7.1.47 | (WP_001371424.1 or ECMP02155212_RS25235) or (ECMP02155212_RS14190 or WP_001195605.1) | -
RBK_L1: L-ribulokinase (L-ribulose) | ATP + L-Ribulose => ADP + H+ + L-Ribulose 5-phosphate | cytosol | 2.7.1.16 | ECMP02155212_RS25235 or WP_001371424.1 | -
XYLK: Xylulokinase | ATP + D-xylulose => ADP + H+ + D-xylulose 5-phosphate(2-) | cytosol | 2.7.1.17 | ECMP02155212_RS06815 | -